One subsystem of Arnold2014_WT_Cntl_Loopless_Cyclic_D0 (HAHerrmann/FluxSamplingCol0Fum2), a genome-scale metabolic model of Arabidopsis thaliana: 3 reactions and 4 genes.

1. NO3 reductase, EC 1.7.1.1
   Nitrate + NADH -> NAD+ + Nitrite + H2O, water  (cytosol)
   Genes: 2*(NIA1 or NIA2) Closed in the default model.

2. NO3 reductase, EC 1.7.1.3
   NADPH + Nitrate <-> H2O, water + NADP+ + Nitrite  (cytosol)
   Genes: 2*(NIA1 or NIA2)

3. Fd-NO2 reductase, EC 1.7.7.1
   6 Reduced ferredoxin + Nitrite + 8 H+, proton -> 2 H2O, water + Ammonia + 6 Oxidized ferredoxin  (chloroplast)
   Genes: NIR1

Genes: 2*, NIA1, NIA2, NIR1

Subsystem: nitrate assimilation